beta-Alanine metabolism - Synechococcus sp. CC9902
KEGG pathway sye00410
Organism: Synechococcus sp. CC9902 (Prokaryotes > Bacteria > Cyanobacteriota > Synechococcus)
Genes are placed on KEGG's reference pathway by orthology. The organism may not use every step.
Class: Metabolism > Metabolism of other amino acids

Reactions:
* beta-Alanine => Pantothenate. ATP + (R)-Pantoate + beta-Alanine <=> AMP + Diphosphate + Pantothenate (R02473, EC 6.3.2.1). Catalysed by pantoate ligase / CMP/dCMP kinase: Syncc9902_1914.
* 3-Ureidopropionate <=> beta-Alanine. 3-Ureidopropionate + H2O <=> beta-Alanine + CO2 + Ammonia (R00905, EC 3.5.1.6). Catalysed by beta-ureidopropionase / N-carbamoyl-L-amino-acid hydrolase: Syncc9902_2259.
* 3-Aminopropanal => beta-Alanine. 3-Aminopropanal + NAD+ + H2O <=> beta-Alanine + NADH + H+ (R00904, EC 1.2.1.3). Catalysed by aldehyde dehydrogenase (NAD+): Syncc9902_1838.
* 4-Aminobutyraldehyde => 4-Aminobutanoate. 4-Aminobutyraldehyde + NAD+ + H2O <=> 4-Aminobutanoate + NADH + H+ (R02549, EC 1.2.1.3). Catalysed by aldehyde dehydrogenase (NAD+): Syncc9902_1838.
